Citric acid cycle in Escherichia coli O103H2 str CVM9450
Subsystem of AGORA2 Escherichia coli O103H2 str CVM9450, a genome-scale metabolic model of Escherichia coli O103H2 str CVM9450, version 2.01. It holds 26 reactions and 40 genes.

reaction | equation | compartment | EC | gene rule | PMID
aconitase (half-reaction A, Citrate hydro-lyase) | Citrate <-> cis-Aconitate + Water | cytosol | 4.2.1.3 | BD93_RS07520 or (BD93_RS05905 and BD93_RS05905) | -
aconitase (half-reaction B, Isocitrate hydro-lyase) | cis-Aconitate + Water <-> Isocitrate | cytosol | 4.2.1.3 | BD93_RS07520 or (BD93_RS05905 and BD93_RS05905) | -
isocitrate dehydrogenase NAD irreversible | Isocitrate + Nicotinamide adenine dinucleotide -> 2-Oxoglutarate + Carbon dioxide + Nicotinamide adenine dinucleotide - reduced | cytosol | - | - | -
2-oxoglutarate dehydrogenase | 2-Oxoglutarate + proton + Thiamine diphosphate -> 3-Carboxy-1-hydroxypropyl-ThPP + Carbon dioxide | cytosol | 1.2.4.2 | 1165941.3.3426_12.peg or 1165941.3.3427_11.peg or 1165941.3.3849_13.peg | -
3-Carboxy-1-hydroxypropyl-ThPP:lipoamide | 3-Carboxy-1-hydroxypropyl-ThPP + lipoamide <-> S-Succinyldihydrolipoamide + Thiamine diphosphate | cytosol | 1.2.4.2 | 1165941.3.3426_12.peg or 1165941.3.3427_11.peg or 1165941.3.3849_13.peg | -
Isocitrate Dehydrogenase (NADP) | Isocitrate + Nicotinamide adenine dinucleotide phosphate -> 2-Oxoglutarate + Carbon dioxide + Nicotinamide adenine dinucleotide phosphate - reduced | cytosol | 1.1.1.42 | 1165941.3.2190_7.peg | -
Isocitrate lyase | Isocitrate -> glyoxylate + Succinate | cytosol | 4.1.3.1 | 1165941.3.5080_41.peg | -
succinate dehydrogenase | Flavin adenine dinucleotide oxidized + Succinate -> Flavin adenine dinucleotide reduced + Fumarate | cytosol | - | - | -
fumarate reductase | Fumarate + Menaquinol 8 -> Menaquinone 8 + Succinate | cytosol | 1.3.99.1 | 1165941.3.1387_22.peg or 1165941.3.1389_24.peg or 1165941.3.1390_26.peg | -
Malate dehydrogenase (menaquinone 8 as acceptor) | L-malate + Menaquinone 8 -> Menaquinol 8 + Oxaloacetate | cytosol | 1.1.5.4 | 1165941.3.2854_40.peg | -
Malate Dehydrogenase | L-malate + Nicotinamide adenine dinucleotide <-> proton + Nicotinamide adenine dinucleotide - reduced + Oxaloacetate | cytosol | 1.1.1.299, 1.1.1.37 | 1165941.3.3004_38.peg or 1165941.3.718_38.peg | -
ITP oxaloacetate carboxy lyase adding ITP phosphoenolpyruvate forming, irreversible | ITP(3-) + Oxaloacetate -> Carbon dioxide + IDP(3-) + Phosphoenolpyruvate | cytosol | - | WP_000050117.1 or BD93_RS03970 | -
Oxaloacetate synthase, reversible | Citrate + Coenzyme A + proton <-> Acetyl-CoA + Water + Oxaloacetate | cytosol | 2.3.3.1, 2.3.3.3, 4.1.3.7 | 1165941.3.3433.peg | -
phosphoenolpyruvate carboxykinase | ATP + Oxaloacetate -> ADP + Carbon dioxide + Phosphoenolpyruvate | cytosol | 4.1.1.49 | BD93_RS09070 | -
succinate dehydrogenase (irreversible) (menaquinone8) | Menaquinone 8 + Succinate -> Fumarate + Menaquinol 8 | cytosol | - | 1165941.3.3430_33.peg or 1165941.3.3431_29.peg | -
fumarate reductase | 2-Demethylmenaquinol 8 + Fumarate -> 2-Demethylmenaquinone 8 + Succinate | cytosol | 1.3.99.1 | 1165941.3.1387_22.peg or 1165941.3.1389_24.peg or 1165941.3.1390_26.peg | -
succinate dehydrogenase (irreversible) | Ubiquinone-8 + Succinate -> Fumarate + Ubiquinol-8 | cytosol | 1.3.5.2 | 1165941.3.3430_33.peg or 1165941.3.3431_29.peg | -
fumarate reductase | Fumarate + Ubiquinol-8 -> Ubiquinone-8 + Succinate | cytosol | 1.3.99.1 | - | -
succinyl-CoA synthetase (ADP-forming) | ATP + Coenzyme A + Succinate <-> ADP + hydrogenphosphate + Succinyl-CoA | cytosol | 6.2.1.5 | 1165941.3.3424_20.peg or 1165941.3.3425_21.peg | -
succinyl-CoA:enzyme N6-(dihydrolipoyl)lysine S-succinyltransferase, irreversible | dihydrolipoamide + Succinyl-CoA -> S-Succinyldihydrolipoamide + Coenzyme A | cytosol | - | 1165941.3.3426_12.peg or 1165941.3.3427_11.peg or 1165941.3.3849_13.peg | -
Fumarase | Fumarate + Water <-> L-malate | cytosol | 4.2.1.2 | 1165941.3.1404_36.peg or 1165941.3.1665_36.peg or 1165941.3.1666_34.peg or 1165941.3.5208_34.peg | -
(S)-Malate:FAD oxidoreductase, irreversible | Flavin adenine dinucleotide oxidized + L-malate -> Flavin adenine dinucleotide reduced + Oxaloacetate | cytosol | - | BD93_RS12270 or WP_000758063.1 | -
Malate dehydrogenase (ubiquinone 8 as acceptor) | L-malate + Ubiquinone-8 -> Oxaloacetate + Ubiquinol-8 | cytosol | 1.1.5.4 | 1165941.3.2854_40.peg | -
malic enzyme (NAD) | L-malate + Nicotinamide adenine dinucleotide -> Carbon dioxide + Nicotinamide adenine dinucleotide - reduced + Pyruvate | cytosol | 1.1.1.38 | BD93_RS09650 or WP_000433457.1 | -
Citrate Lyase | Citrate -> Acetate + Oxaloacetate | cytosol | 4.1.3.6 | BD93_RS20130 or BD93_RS20125 or BD93_RS20135 | -
succinate dehyrdogenase | Flavin adenine dinucleotide reduced + Ubiquinone-8 <-> Flavin adenine dinucleotide oxidized + Ubiquinol-8 | cytosol | 1.3.99.1 | ((BD93_RS19780 or BD93_RS19530 or BD93_RS09475 or WP_000775540.1) and (BD93_RS09480 or BD93_RS19525)) or BD93_RS09465 or BD93_RS09470 | -